One subsystem of mbry_add_from_modelseed_1 (xinlia/BuildGEM), a genome-scale metabolic model of Methylocystis bryophila: 4 reactions.
The model file names no subsystems; reactions are grouped by the subsystem or pathway that their identifiers have in BiGG, VMH, KEGG or MetaCyc, so a group may be only a fragment of its pathway.

reaction | equation | compartment | EC | gene rule | PMID
Sedoheptulose 1,7-bisphosphate D-glyceraldehyde-3-phosphate-lyase | Sedoheptulose 1,7-bisphosphate => Glycerone-phosphate + D-Erythrose4-phosphate | cytosol | 4.1.2.-, 4.1.2.13 | - | -
ATP:D-ribulose-5-phosphate 1-phosphotransferase | ATP + D-Ribulose5-phosphate => D-Ribulose 1,5-bisphosphate + ADP + H+ | cytosol | 2.7.1.19 | - | -
D-Fructose 6-phosphate:D-glyceraldehyde-3-phosphate glycolaldehyde transferase | D-fructose-6-phosphate + Glyceraldehyde3-phosphate => D-Xylulose5-phosphate + D-Erythrose4-phosphate | cytosol | 2.2.1.1 | - | -
D-fructose-6-phosphate D-erythrose-4-phosphate-lyase (adding phosphate; acetyl-phosphate-forming) | Phosphate + D-fructose-6-phosphate => H2O + Acetylphosphate + D-Erythrose4-phosphate | cytosol | 4.1.2.22 | - | -

Subsystem: Carbon fixation in photosynthetic organisms